Path2Models BMID000000142832: Porphyrin and chlorophyll metabolism
Organism: Cyanobacterium aponinum (strain PCC 10605)
62 reactions and 49 genes.
The model assigns no subsystems; reactions are grouped by the KEGG pathway of their KEGG reaction, so a group may be only a fragment of its pathway. Arrows are two-way because the pipeline did not curate directions.

- H(+) + NADH(2-) + biliverdin(2-) <-> bilirubin(2-) + NAD(+) in the intracellular. Bilirubin:NAD+ oxidoreductase (EC 1.3.1.24), encoded by Cyan10605_2173.
- H(+) + biliverdin(2-) + NADPH <-> NADP(+) + bilirubin(2-) in the intracellular. Bilirubin:NADP+ oxidoreductase (EC 1.3.1.24), encoded by Cyan10605_2173.
- 2 H2O + NADP(+) + divinyl protochlorophyllide a <-> H(+) + dioxygen + NADPH + 131-oxo-magnesium-protoporphyrin IX 13-monomethyl ester in the intracellular. magnesium-protoporphyrin-IX 13-monomethyl ester,NADPH:oxygen oxidoreductase (hydroxylating) (EC 1.14.13.81), encoded by Cyan10605_1422 or Cyan10605_2707.
- 2 H2O + NADP(+) + 131-oxo-magnesium-protoporphyrin IX 13-monomethyl ester <-> H(+) + dioxygen + NADPH + 131-hydroxy-magnesium-protoporphyrin IX 13-monomethyl ester in the intracellular. magnesium-protoporphyrin-IX 13-monomethyl ester,NADPH:oxygen oxidoreductase (hydroxylating) (EC 1.14.13.81), encoded by Cyan10605_1422 or Cyan10605_2707.
- H2O + NADP(+) + 131-hydroxy-magnesium-protoporphyrin IX 13-monomethyl ester <-> H(+) + dioxygen + NADPH + magnesium-protoporphyrin IX 13-monomethyl ester in the intracellular. magnesium-protoporphyrin-IX 13-monomethyl ester,NADPH:oxygen oxidoreductase (hydroxylating) (EC 1.14.13.81), encoded by Cyan10605_1422 or Cyan10605_2707.
- S-adenosyl-L-homocysteine + magnesium-protoporphyrin IX 13-monomethyl ester <-> S-adenosyl-L-methionine + Mg-protoporphyrin in the intracellular. S-adenosyl-L-methionine:magnesium-protoporphyrin-IX O-methyltransferase (EC 2.1.1.11), encoded by Cyan10605_2456.
- 2 CO(2) + 2 5'-deoxyadenosine + protoporphyrinogen(2-) + 2 L-methionine zwitterion <-> 2 S-adenosyl-L-methionine + coproporphyrinogen III(4-) in the intracellular. coproporphyrinogen-III:S-adenosyl-L-methionine oxidoreductase(decarboxylating) (EC 1.3.99.22), encoded by Cyan10605_0621 or Cyan10605_1423 or Cyan10605_2398.
- H(+) + 2 S-adenosyl-L-homocysteine + dihydrosirohydrochlorin <-> 2 S-adenosyl-L-methionine + uroporphyrinogen III(8-) in the intracellular. S-adenosyl-L-methionine:uroporphyrin-III C-methyltransferase (EC 2.1.1.107), encoded by Cyan10605_0466 or Cyan10605_2473.
- H(+) + S-adenosyl-L-homocysteine + cobalt-factor III <-> S-adenosyl-L-methionine + cobalt-sirohydrochlorin in the intracellular. S-adenosyl-L-methionine:cobalt-factor-II C20-methyltransferase (EC 2.1.1.151), encoded by Cyan10605_1280.
- S-adenosyl-L-homocysteine + cobalt-precorrin 4 <-> S-adenosyl-L-methionine + cobalt-precorrin 3 in the intracellular. R05809 (EC 2.1.1.131), encoded by Cyan10605_0937.
- H(+) + S-adenosyl-L-homocysteine + cobalt-precorrin 5 <-> S-adenosyl-L-methionine + cobalt-precorrin 4 in the intracellular. cobalt-precorrin-4 methyltransferase (EC 2.1.1.133), encoded by Cyan10605_0378.
- H(+) + precorrin-3A(7-) + S-adenosyl-L-homocysteine <-> S-adenosyl-L-methionine + dihydrosirohydrochlorin in the intracellular. S-adenosyl-L-methionine:precorrin-4 C20-methyltransferase (EC 2.1.1.130), encoded by Cyan10605_1280.
- 2 H(+) + precorrin-4(8-) + S-adenosyl-L-homocysteine <-> precorrin-3B(7-) + S-adenosyl-L-methionine in the intracellular. S-adenosyl-L-methionine:precorrin-3B C17-methyltransferase (EC 2.1.1.131), encoded by Cyan10605_0937.
- H(+) + precorrin-5(8-) + S-adenosyl-L-homocysteine <-> precorrin-4(8-) + S-adenosyl-L-methionine in the intracellular. S-adenosyl-L-methionine:precorrin-4 C11 methyltransferase (EC 2.1.1.133), encoded by Cyan10605_0378.
- 2 H(+) + CO(2) + precorrin-8X(7-) + 2 S-adenosyl-L-homocysteine <-> 2 S-adenosyl-L-methionine + precorrin-6B in the intracellular. S-Adenosyl-L-methionine:1-precorrin-6Y C5,15-methyltransferase (C-12-decarboxylating) (EC 2.1.1.132), encoded by Cyan10605_0394.
- 2 H(+) + S-adenosyl-L-homocysteine + cobalt-precorrin-6A <-> S-adenosyl-L-methionine + Cobalt-precorrin 5B in the intracellular. S-adenosyl-L-methionine:cobalt-precorrin-5B (C1)-methyltransferase (EC 2.1.1.195), encoded by Cyan10605_2581.
- H(+) + acetaldehyde + Cobalt-precorrin 5B <-> 2 H(+) + H2O + cobalt-precorrin 5 in the intracellular. cobalt-precorrin 5A acylhydrolase (EC 3.7.1.12), encoded by Cyan10605_0937.
- H(+) + H(+) + precorrin-6A + NADPH <-> NADP(+) + precorrin-6B in the intracellular. precorrin-6Y:NADP+ oxidoreductase (EC 1.3.1.54), encoded by Cyan10605_2377.
- H(+) + NADPH + divinyl protochlorophyllide a <-> Divinyl chlorophyllide a + NADP(+) in the intracellular. chlorophyllide-a:NADP+ 7,8-oxidoreductase (EC 1.3.1.33), encoded by Cyan10605_0183.
- H(+) + NADPH + monovinyl protochlorophyllide a <-> NADP(+) + chlorophyllide a in the intracellular. Chlorophyllide-a:NADP+ 7,8-oxidoreductase (EC 1.3.1.33), encoded by Cyan10605_0183 or Cyan10605_1486 or Cyan10605_1751 or Cyan10605_1752.
- H(+) + diphosphate(3-) + chlorophyll a <-> H(+) + chlorophyllide a + Phytyl diphosphate in the intracellular. chlorophyllide-a:phytyl-diphosphate phytyltransferase (EC 2.5.1.62, 3.1.1.14), encoded by Cyan10605_1778.
- reduced ferredoxin + 2 ATP + chlorophyllide a <-> oxidized ferredoxin + 2 ADP + 2 phosphate + monovinyl protochlorophyllide a in the intracellular. ATP-dependent ferredoxin:protochlorophyllide-a 7,8-oxidoreductase (EC 1.3.7.7), encoded by Cyan10605_1486 or Cyan10605_1751 or Cyan10605_1752 or Cyan10605_0183.
- reduced ferredoxin + biliverdin(2-) <-> oxidized ferredoxin + (3Z)-Phycocyanobilin in the intracellular. (3Z)-phycocyanobilin:ferredoxin oxidoreductase (EC 1.3.7.5), encoded by Cyan10605_0885.
- H2O + chlorophyll a <-> H(+) + phytol + chlorophyllide a in the intracellular. chlorophyll chlorophyllidohydrolase (EC 3.1.1.14), encoded by Cyan10605_1778.
- H(+) + phytol + chlorophyllide b <-> chlorophyll b + H2O in the intracellular. chlorophyll chlorophyllidohydrolase (EC 3.1.1.14), encoded by Cyan10605_1778.
- H(+) + chlorophyll b + diphosphate(3-) <-> H(+) + Phytyl diphosphate + chlorophyllide b in the intracellular. chlorophyllide-b:phytyl-diphosphate phytyltransferase (EC 2.5.1.-, 2.5.1.62), encoded by Cyan10605_1778.
- H(+) + NADPH + L-glutamyl-tRNA(Glu) <-> (S)-4-amino-5-oxopentanoic acid zwitterion + NADP(+) + tRNA(Glu) in the intracellular. L-glutamate-semialdehyde: NADP+ oxidoreductase(L-glutamyl-tRNA(Glu)-forming) (EC 1.2.1.70), encoded by Cyan10605_0883.
- 5-aminolevulinate <-> (S)-4-amino-5-oxopentanoic acid zwitterion in the intracellular. (S)-4-Amino-5-oxopentanoate 4,5-aminomutase (EC 5.4.3.8), encoded by Cyan10605_0141.
- H(+) + cobalt-precorrin-6A + NADPH <-> NADP(+) + cobalt-dihydro-precorrin 6 in the intracellular. R05812 (EC 1.3.1.54), encoded by Cyan10605_2377.
- 3 H(+) + H(+) + Geranylgeranyl diphosphate + 3 NADPH + Bacteriochlorophyllide a <-> diphosphate(3-) + bacteriochlorophyll a + 3 NADP(+) in the intracellular. R09058, encoded by Cyan10605_1778 or Cyan10605_1785.
- 3 H(+) + Bacteriochlorophyllide b + Geranylgeranyl diphosphate + 3 NADPH <-> diphosphate(3-) + 3 NADP(+) + Bacterio-chlorophyll b in the intracellular. R09057, encoded by Cyan10605_1778 or Cyan10605_1785.
- H2O + heme b + Farnesyl diphosphate <-> diphosphate(3-) + ferroheme o in the intracellular. protoheme IX farnesyltransferase (EC 2.5.1.-), encoded by Cyan10605_1395.
- ferroheme o <-> heme a in the intracellular. R07412, encoded by Cyan10605_1394.
- ATP + L-glutamate + tRNA(Glu) <-> diphosphate(3-) + AMP + L-glutamyl-tRNA(Glu) in the intracellular. L-glutamate:tRNA(Glu) ligase (AMP-forming) (EC 6.1.1.17, 6.1.1.24), encoded by Cyan10605_0301.
- H(+) + GTP + adenosylcobinamide phosphate(1-) <-> diphosphate(3-) + adenosylcobinamide-GDP in the intracellular. R05222 (EC 2.7.7.62), encoded by Cyan10605_2213.
- H(+) + GMP(3-) + adenosylcobalamin <-> adenosylcobinamide-GDP + alpha-ribazole in the intracellular. R05223 (EC 2.7.8.26), encoded by Cyan10605_2440.
- H(+) + cobalt-sirohydrochlorin <-> Co(2+) + sirohydrochlorin in the intracellular. sirohydrochlorin cobalt-lyase (EC 4.99.1.3), encoded by Cyan10605_2278.
- H2O + ATP + Co(2+) + hydrogenobyrinate a,c-diamide <-> 3 H(+) + ADP + phosphate + cob(II)yrinic acid a,c diamide(4-) in the intracellular. hydrogenobyrinic-acid-a,c-diamide:cobalt cobalt-ligase (ADP-forming) (EC 6.6.1.2), encoded by Cyan10605_2180.
- 2 H(+) + 2 ADP + 2 L-glutamate + 2 phosphate + cob(II)yrinic acid a,c diamide(4-) <-> cob(II)yrinate(6-) + 2 H2O + 2 ATP + 2 L-glutamine zwitterion in the intracellular. cobyrinate:L-glutamine amido-ligase (ADP-forming) (EC 6.3.5.11), encoded by Cyan10605_0604.
- cob(II)yrinate(6-) <-> cobalt-precorrin-8X in the intracellular. R05814 (EC 5.4.1.2), encoded by Cyan10605_0906 or Cyan10605_3167.
- 2 H2O + 2 ATP + 2 L-glutamine zwitterion + hydrogenobyrinate <-> 2 H(+) + 2 ADP + 2 L-glutamate + 2 phosphate + hydrogenobyrinate a,c-diamide in the intracellular. R05224 (EC 6.3.5.9), encoded by Cyan10605_0604.
- 4 H(+) + 4 ADP + adenosylcobyrate + 4 L-glutamate + 4 phosphate <-> adenosylcob(III)yrinate a,c-diamide + 4 H2O + 4 ATP + 4 L-glutamine zwitterion in the intracellular. R05225 (EC 6.3.5.10), encoded by Cyan10605_3298.
- H(+) + ATP + Cob(I)yrinate a,c diamide <-> adenosylcob(III)yrinate a,c-diamide + triphosphate(4-) in the intracellular. ATP:cob(I)yrinic acid-a,c-diamide Cobeta-adenosyltransferase (EC 2.5.1.17), encoded by Cyan10605_0610.
- H(+) + cob(I)inamide + ATP <-> triphosphate(4-) + adenosylcobinamide in the intracellular. ATP:cobinamide Cobeta-adenosyltransferase (EC 2.5.1.17), encoded by Cyan10605_0610.
- H(+) + ADP + adenosylcobinamide phosphate(1-) <-> ATP + adenosylcobinamide in the intracellular. R05221 (EC 2.7.1.156), encoded by Cyan10605_2213.
- H(+) + GTP + adenosylcobinamide <-> H(+) + GDP(2-) + adenosylcobinamide phosphate(1-) in the intracellular. R06558 (EC 2.7.1.156), encoded by Cyan10605_2213.
- H(+) + ADP + adenosylcobinamide phosphate(1-) + phosphate <-> (R)-1-ammoniopropan-2-yl phosphate(1-) + ATP + adenosylcobyrate in the intracellular. adenosylcobyric acid:(R)-1-aminopropan-2-yl phosphate ligase (EC 6.3.1.10), encoded by Cyan10605_1336.
- H(+) + adenosylcobinamide + ADP + phosphate <-> (2R)-2-hydroxypropylammonium + ATP + adenosylcobyrate in the intracellular. adenosylcobyric acid:(R)-1-aminopropan-2-ol ligase (ADP-forming) (EC 6.3.1.10), encoded by Cyan10605_1336.
- H2O + adenosylcobinamide <-> (2R)-2-hydroxypropylammonium + adenosylcobyrate in the intracellular. adenosylcobinamide amidohydrolase (EC 3.5.1.90), encoded by Cyan10605_1336.
- 4 H(+) + uroporphyrinogen III(8-) <-> 4 CO(2) + coproporphyrinogen III(4-) in the intracellular. Uroporphyrinogen-III carboxy-lyase (EC 4.1.1.37), encoded by Cyan10605_1971.
- 2 H(+) + dioxygen + coproporphyrinogen III(4-) <-> 2 CO(2) + 2 H2O + protoporphyrinogen(2-) in the intracellular. Coproporphyrinogen:oxygen oxidoreductase(decarboxylating) (EC 1.3.3.3), encoded by Cyan10605_1423 or Cyan10605_2398 or Cyan10605_0621.
- 4 H(+) + uroporphyrinogen I <-> 4 CO(2) + coproporphyrinogen I in the intracellular. Uroporphyrinogen I carboxy-lyase (EC 4.1.1.37), encoded by Cyan10605_1971.
- H2O + uroporphyrinogen III(8-) <-> preuroporphyrinogen(8-) in the intracellular. Hydroxymethylbilane hydro-lyase(cyclizing) (EC 4.2.1.75), encoded by Cyan10605_0467.
- H2O + 4 porphobilinogen(1-) <-> 4 NH4(+) + preuroporphyrinogen(8-) in the intracellular. porphobilinogen:(4-[2-carboxyethyl]-3-[carboxymethyl]pyrrol-2-yl)methyltransferase (hydrolysing) (EC 2.5.1.61, 4.2.1.24, 4.3.1.8), encoded by Cyan10605_0298.
- H2O + ATP + Mg(2+) + Protoporphyrin <-> 3 H(+) + ADP + phosphate + Mg-protoporphyrin in the intracellular. Magnesium-protoporphyrin IX chelatase (EC 6.6.1.1), encoded by Cyan10605_0073 or Cyan10605_0460 or Cyan10605_0719 or Cyan10605_3028.
- H2O + an oxidized electron acceptor + magnesium-protoporphyrin IX 13-monomethyl ester <-> AH2 + 131-hydroxy-magnesium-protoporphyrin IX 13-monomethyl ester in the intracellular. R06268, encoded by Cyan10605_1422 or Cyan10605_2707.
- AH2 + 131-oxo-magnesium-protoporphyrin IX 13-monomethyl ester <-> an oxidized electron acceptor + 131-hydroxy-magnesium-protoporphyrin IX 13-monomethyl ester in the intracellular. R06269, encoded by Cyan10605_1422 or Cyan10605_2707.
- AH2 + divinyl protochlorophyllide a <-> an oxidized electron acceptor + 131-oxo-magnesium-protoporphyrin IX 13-monomethyl ester in the intracellular. R06270, encoded by Cyan10605_1422 or Cyan10605_2707.
- Fe(3+) + 3 H2O + carbon monoxide(1+) + biliverdin(2-) + FAD + globin <-> FADH2 + 3 dioxygen + hemoglobin in the intracellular. Hemoglobin:oxygen oxidoreductase (alpha-methylene-oxydizing, hydroxylating) (EC 1.14.99.3), encoded by Cyan10605_0877.
- 2 H(+) + heme b <-> Fe(2+) + Protoporphyrin in the intracellular. protoheme ferro-lyase (protoporphyrin-forming) (EC 4.99.1.1), encoded by Cyan10605_0747 or Cyan10605_1626.
- H(+) + 2 H2O + porphobilinogen(1-) <-> 2 5-aminolevulinate in the intracellular. 5-aminolevulinate hydro-lyase (adding 5-aminolevulinate and cyclizing; porphobilinogen-forming) (EC 4.2.1.24), encoded by Cyan10605_0252 or Cyan10605_3339.
- H(+) + precorrin-8X(7-) <-> hydrogenobyrinate in the intracellular. Precorrin 8X 11,12-methylmutase (EC 5.4.1.2), encoded by Cyan10605_0906 or Cyan10605_3167.